Phenylalanine metabolism in an organism or community that the file does not name
Subsystem of PC9.15_draft (dr-richard-barker/Myco_tissue_RNAseq), a genome-scale metabolic model of an organism or community that the file does not name. It holds 5 reactions and 16 genes.
The model file names no subsystems; reactions are grouped by the subsystem or pathway that their identifiers have in BiGG, VMH, KEGG or MetaCyc, so a group may be only a fragment of its pathway.

1. L-Phenylalanine:oxygen oxidoreductase (deaminating) (rxn00488), EC 1.4.3.2
   L-Phenylalanine + H2O + O2 → Phenylpyruvate + NH3 + H2O2  (cytosol)
   Genes: KAJ8695427.1

2. L-Phenylalanine:2-oxoglutarate aminotransferase (rxn00493), EC 2.6.1.1, 2.6.1.5, 2.6.1.57
   2-Oxoglutarate + L-Phenylalanine ⇌ L-Glutamate + Phenylpyruvate  (cytosol)
   Genes: KAJ8697914.1 or KAJ8697915.1 or KAJ8697916.1 or KAJ8700272.1 or KAJ8700273.1 or KAJ8701638.1 or KAJ8701767.1

3. 2-phenylacetamide amidohydrolase (rxn01843), EC 3.5.1.4
   2-Phenylacetamide + H2O + H+ ⇌ PACT + NH3  (cytosol)
   Genes: KAJ8691825.1 or KAJ8701513.1 or KAJ8702300.1 or KAJ8702301.1

4. Phenylethylalcohol:NAD+ oxidoreductase (rxn01902), EC 1.1.1.1, 1.1.1.90
   2-phenylethanol + NAD ⇌ alpha-Tolualdehyde + NADH + H+  (cytosol)
   Genes: KAJ8693668.1 or KAJ8699141.1 or KAJ8699142.1

5. (S)-3-hydroxyacyl-CoA:NAD+ oxidoreductase (rxn04750), EC 1.1.1.157, 1.1.1.35
   (3S)-3-Hydroxyadipyl-CoA + NAD ⇌ 3-Oxoadipyl-CoA + NADH + H+  (cytosol)
   Genes: KAJ8697166.1